Metabolic pathways - Sphingobium sp. SYK-6 (part 2 of 8)
KEGG pathway ssy01100
Organism: Sphingobium sp. SYK-6 (Prokaryotes > Bacteria > Alphaproteobacteria > Sphingobium)
Projected from a reference pathway through KEGG orthologs, so not all of it need apply to this organism.

Gluconeogenesis, oxaloacetate => fructose-6P (module M00003, complete in this genome):
6) D-Glyceraldehyde 3-phosphate <=> Glycerone phosphate. Reaction R01015 (tpiA), as in step 5 of module M00001.
7) Glycerone phosphate + D-Glyceraldehyde 3-phosphate <=> D-Fructose 1,6-bisphosphate. Reaction R01068 (SLG_23320), as in step 4 of module M00001.
8) D-Fructose 1,6-bisphosphate <=> D-Fructose 6-phosphate. D-Fructose 1,6-bisphosphate + H2O <=> D-Fructose 6-phosphate + Orthophosphate (R00762, EC 3.1.3.11). Catalysed by fructose-1,6-bisphosphatase II / sedoheptulose-1,7-bisphosphatase: glpX (SLG_14390).

Shikimate pathway, phosphoenolpyruvate + erythrose-4P => chorismate (module M00022, complete in this genome):
1) Phosphoenolpyruvate + D-Erythrose 4-phosphate <=> 2-Dehydro-3-deoxy-D-arabino-heptonate 7-phosphate. Phosphoenolpyruvate + D-Erythrose 4-phosphate + H2O <=> 2-Dehydro-3-deoxy-D-arabino-heptonate 7-phosphate + Orthophosphate (R01826, EC 2.5.1.54). Catalysed by 3-deoxy-7-phosphoheptulonate synthase: aroF (SLG_01380).
2) 2-Dehydro-3-deoxy-D-arabino-heptonate 7-phosphate <=> 3-Dehydroquinate. 2-Dehydro-3-deoxy-D-arabino-heptonate 7-phosphate <=> 3-Dehydroquinate + Orthophosphate (R03083, EC 4.2.3.4). Catalysed by 3-dehydroquinate synthase: aroB (SLG_17760).
3) 3-Dehydroquinate <=> 3-Dehydroshikimate. 3-Dehydroquinate <=> 3-Dehydroshikimate + H2O (R03084, EC 4.2.1.10). Catalysed by 3-dehydroquinate dehydratase II: SLG_16290.
4) 3-Dehydroshikimate <=> Shikimate. Shikimate + NADP+ <=> 3-Dehydroshikimate + NADPH + H+ (R02413, EC 1.1.1.25). Catalysed by shikimate dehydrogenase: aroE (SLG_00030).
5) Shikimate <=> Shikimate 3-phosphate. ATP + Shikimate <=> ADP + Shikimate 3-phosphate (R02412, EC 2.7.1.71). Catalysed by shikimate kinase: aroK (SLG_17770).
6) Shikimate 3-phosphate <=> 5-O-(1-Carboxyvinyl)-3-phosphoshikimate. Phosphoenolpyruvate + Shikimate 3-phosphate <=> Orthophosphate + 5-O-(1-Carboxyvinyl)-3-phosphoshikimate (R03460, EC 2.5.1.19). Catalysed by 3-phosphoshikimate 1-carboxyvinyltransferase: aroA (SLG_16590).
7) 5-O-(1-Carboxyvinyl)-3-phosphoshikimate <=> Chorismate. 5-O-(1-Carboxyvinyl)-3-phosphoshikimate <=> Chorismate + Orthophosphate (R01714, EC 4.2.3.5). Catalysed by chorismate synthase: aroC (SLG_02650).

Glyoxylate cycle (module M00012, complete in this genome):
1) Acetyl-CoA + Oxaloacetate <=> Citrate. Reaction R00351 (gltA), as in step 1 of module M00009.
2) Citrate <=> cis-Aconitate. Reaction R01325 (SLG_11220, acnA), as in step 2 of module M00009.
3) cis-Aconitate <=> Isocitrate. Reaction R01900 (SLG_11220, acnA), as in step 2 of module M00009.
4) Isocitrate <=> Glyoxylate. Isocitrate <=> Succinate + Glyoxylate (R00479, EC 4.1.3.1). Catalysed by isocitrate/methylisocitrate lyase: SLG_09310.
5) Acetyl-CoA + Glyoxylate <=> (S)-Malate. (S)-Malate + CoA <=> Acetyl-CoA + H2O + Glyoxylate (R00472, EC 2.3.3.9). Catalysed by malate synthase: glcB (SLG_02210). Alternatively: L-Malyl-CoA <=> Acetyl-CoA + Glyoxylate (R00473). No gene is listed for this reaction. Then: L-Malyl-CoA + H2O <=> (S)-Malate + CoA (R10612, EC 3.1.2.30). Catalysed by (3S)-malyl-CoA thioesterase: SLG_14830.
6) (S)-Malate <=> Oxaloacetate. Reaction R00342 (mdh), as in step 10 of module M00009.

UDP-MurNAc biosynthesis, Fru-6P => UDP-MurNAc (module M00995, complete in this genome):
1) D-Fructose 6-phosphate <=> D-Glucosamine 6-phosphate. L-Glutamine + D-Fructose 6-phosphate <=> L-Glutamate + D-Glucosamine 6-phosphate (R00768, EC 2.6.1.16). Catalysed by glutamine---fructose-6-phosphate transaminase (isomerizing): glmS (SLG_10530).
2) D-Glucosamine 6-phosphate <=> alpha-D-Glucosamine 1-phosphate. alpha-D-Glucosamine 1-phosphate <=> D-Glucosamine 6-phosphate (R02060, EC 5.4.2.10). Catalysed by phosphoglucosamine mutase: glmM (SLG_22650).
3) alpha-D-Glucosamine 1-phosphate <=> N-Acetyl-alpha-D-glucosamine 1-phosphate. Acetyl-CoA + alpha-D-Glucosamine 1-phosphate <=> CoA + N-Acetyl-alpha-D-glucosamine 1-phosphate (R05332, EC 2.3.1.157). Catalysed by bifunctional UDP-N-acetylglucosamine pyrophosphorylase / glucosamine-1-phosphate N-acetyltransferase: glmU (SLG_09000).
4) N-Acetyl-alpha-D-glucosamine 1-phosphate <=> UDP-N-acetyl-alpha-D-glucosamine. UTP + N-Acetyl-alpha-D-glucosamine 1-phosphate <=> Diphosphate + UDP-N-acetyl-alpha-D-glucosamine (R00416, EC 2.7.7.23). Catalysed by bifunctional UDP-N-acetylglucosamine pyrophosphorylase / glucosamine-1-phosphate N-acetyltransferase: glmU.
5) UDP-N-acetyl-alpha-D-glucosamine <=> UDP-N-acetyl-3-(1-carboxyvinyl)-D-glucosamine. Phosphoenolpyruvate + UDP-N-acetyl-alpha-D-glucosamine <=> UDP-N-acetyl-3-(1-carboxyvinyl)-D-glucosamine + Orthophosphate (R00660, EC 2.5.1.7). Catalysed by UDP-N-acetylglucosamine 1-carboxyvinyltransferase: murA (SLG_06090).
6) UDP-N-acetyl-3-(1-carboxyvinyl)-D-glucosamine <=> UDP-N-acetylmuramate. UDP-N-acetylmuramate + NAD+ <=> UDP-N-acetyl-3-(1-carboxyvinyl)-D-glucosamine + NADH + H+ (R03191, EC 1.3.1.98). Catalysed by UDP-N-acetylmuramate dehydrogenase: murB (SLG_05960). Alternatively: UDP-N-acetylmuramate + NADP+ <=> UDP-N-acetyl-3-(1-carboxyvinyl)-D-glucosamine + NADPH + H+ (R03192, EC 1.3.1.98). Catalysed by UDP-N-acetylmuramate dehydrogenase: murB.

Tryptophan biosynthesis, chorismate => tryptophan (module M00023, complete in this genome):
1) Chorismate <=> Anthranilate. Chorismate + Ammonia <=> Anthranilate + Pyruvate + H2O (R00985, EC 4.1.3.27). Catalysed by anthranilate synthase component I: trpE (SLG_25840); anthranilate synthase component II: trpG (SLG_25880). Alternatively: Chorismate + L-Glutamine <=> Anthranilate + Pyruvate + L-Glutamate (R00986, EC 4.1.3.27). Catalysed by anthranilate synthase component I: trpE; anthranilate synthase component II: trpG.
2) Anthranilate <=> N-(5-Phospho-D-ribosyl)anthranilate. N-(5-Phospho-D-ribosyl)anthranilate + Diphosphate <=> Anthranilate + 5-Phospho-alpha-D-ribose 1-diphosphate (R01073, EC 2.4.2.18). Catalysed by anthranilate phosphoribosyltransferase: trpD (SLG_25900).
3) N-(5-Phospho-D-ribosyl)anthranilate <=> 1-(2-Carboxyphenylamino)-1-deoxy-D-ribulose 5-phosphate (R03509, EC 5.3.1.24). Catalysed by phosphoribosylanthranilate isomerase: trpF (SLG_03500), trpF (SLG_13720).
4) 1-(2-Carboxyphenylamino)-1-deoxy-D-ribulose 5-phosphate <=> Indoleglycerol phosphate. 1-(2-Carboxyphenylamino)-1-deoxy-D-ribulose 5-phosphate <=> Indoleglycerol phosphate + CO2 + H2O (R03508, EC 4.1.1.48). Catalysed by indole-3-glycerol phosphate synthase: trpC (SLG_25910).
5) Indoleglycerol phosphate <=> L-Tryptophan. L-Serine + Indoleglycerol phosphate <=> L-Tryptophan + D-Glyceraldehyde 3-phosphate + H2O (R02722, EC 4.2.1.20). Catalysed by tryptophan synthase alpha chain: trpA (SLG_13690); tryptophan synthase beta chain: trpB (SLG_13710).

Threonine biosynthesis, aspartate => homoserine => threonine (module M00018, complete in this genome):
1) L-Aspartate <=> 4-Phospho-L-aspartate. Reaction R00480 (SLG_08080, lysC), as in step 1 of module M00016.
2) 4-Phospho-L-aspartate <=> L-Aspartate 4-semialdehyde. Reaction R02291 (SLG_05170, asd), as in step 2 of module M00016.
3) L-Aspartate 4-semialdehyde <=> L-Homoserine. L-Homoserine + NAD+ <=> L-Aspartate 4-semialdehyde + NADH + H+ (R01773, EC 1.1.1.3). Catalysed by homoserine dehydrogenase: thrA (SLG_14410), SLG_15630. Alternatively: L-Homoserine + NADP+ <=> L-Aspartate 4-semialdehyde + NADPH + H+ (R01775, EC 1.1.1.3). Catalysed by homoserine dehydrogenase: thrA, SLG_15630.
4) L-Homoserine <=> O-Phospho-L-homoserine. ATP + L-Homoserine <=> ADP + O-Phospho-L-homoserine (R01771, EC 2.7.1.39). Catalysed by homoserine kinase type II: thrB (SLG_05690).
5) O-Phospho-L-homoserine <=> L-Threonine. O-Phospho-L-homoserine + H2O <=> L-Threonine + Orthophosphate (R01466, EC 4.2.3.1). Catalysed by threonine synthase: thrC (SLG_08440), SLG_33650.

Lycopene biosynthesis, geranylgeranyl-PP => lycopene (module M00097, complete in this genome):
1) Geranylgeranyl diphosphate <=> Prephytoene diphosphate. 2 Geranylgeranyl diphosphate <=> Diphosphate + Prephytoene diphosphate (R02065, EC 2.5.1.32). Catalysed by 15-cis-phytoene synthase: crtB (SLG_31750).
2) Prephytoene diphosphate <=> 15-cis-Phytoene. Prephytoene diphosphate <=> Diphosphate + 15-cis-Phytoene (R04218, EC 2.5.1.32). Catalysed by 15-cis-phytoene synthase: crtB.
3) 15-cis-Phytoene <=> 15,9'-dicis-Phytofluene. Reaction R09653. No gene is listed for this step.
4) 15,9'-dicis-Phytofluene <=> 9,15,9'-tricis-zeta-Carotene. Reaction R09654. No gene is listed for this step.
5) 9,15,9'-tricis-zeta-Carotene <=> 9,9'-dicis-zeta-Carotene. Reaction R09655. No gene is listed for this step.
6) 9,9'-dicis-zeta-Carotene <=> 7,9,9'-tricis-Neurosporene. Reaction R09656. No gene is listed for this step.
7) 7,9,9'-tricis-Neurosporene <=> 7,9,7',9'-tetracis-Lycopene. Reaction R09658. No gene is listed for this step.
8) 7,9,7',9'-tetracis-Lycopene <=> Lycopene. Reaction R07512. No gene is listed for this step.
9) From the product of step 2: 15-cis-Phytoene <=> all-trans-Phytofluene. 15-cis-Phytoene + Acceptor <=> all-trans-Phytofluene + Reduced acceptor (R09692, EC 1.3.99.28, 1.3.99.29, 1.3.99.31). Catalysed by phytoene desaturase: SLG_31730.
10) all-trans-Phytofluene <=> all-trans-zeta-Carotene. all-trans-Phytofluene + Acceptor <=> all-trans-zeta-Carotene + Reduced acceptor (R04787, EC 1.3.99.28, 1.3.99.29, 1.3.99.31). Catalysed by phytoene desaturase: SLG_31730.
11) all-trans-zeta-Carotene <=> all-trans-Neurosporene. all-trans-zeta-Carotene + Reduced acceptor + Oxygen <=> all-trans-Neurosporene + 2 H2O + Acceptor (R04798, EC 1.3.99.26, 1.3.99.28, 1.3.99.31). Catalysed by phytoene desaturase: SLG_31730.
12) all-trans-Neurosporene <=> Lycopene. all-trans-Neurosporene + Reduced acceptor + Oxygen <=> Lycopene + Acceptor + 2 H2O (R04800, EC 1.3.99.26, 1.3.99.31). Catalysed by phytoene desaturase: SLG_31730.

Trehalose biosynthesis, D-glucose-1P => trehalose (module M00565, complete in this genome):
1) D-Glucose 1-phosphate <=> ADP-glucose. ATP + D-Glucose 1-phosphate <=> Diphosphate + ADP-glucose (R00948, EC 2.7.7.27). Catalysed by glucose-1-phosphate adenylyltransferase: glgC (SLG_08600), SLG_10420.
2) ADP-glucose <=> Amylose. ADP-glucose + Amylose <=> ADP + Amylose (R02421, EC 2.4.1.21). Catalysed by starch synthase: glgA (SLG_08610).
3) Amylose <=> Starch (R02110, EC 2.4.1.18). Catalysed by 1,4-alpha-glucan branching enzyme: glgB (SLG_08590).
4) Starch <=> Maltodextrin. Starch + n H2O <=> (n+1) Maltodextrin (R11261, EC 3.2.1.68). Catalysed by isoamylase: glgX (SLG_10410).
5) Maltodextrin <=> 1-alpha-D-[(1->4)-alpha-D-Glucosyl](n-1)-alpha-D-glucopyranoside (R01824, EC 5.4.99.15). Catalysed by (1->4)-alpha-D-glucan 1-alpha-D-glucosylmutase: SLG_10390.
6) 1-alpha-D-[(1->4)-alpha-D-Glucosyl](n-1)-alpha-D-glucopyranoside <=> alpha,alpha-Trehalose. 1-alpha-D-[(1->4)-alpha-D-Glucosyl](n-1)-alpha-D-glucopyranoside + H2O <=> alpha,alpha-Trehalose + Maltodextrin (R11256, EC 3.2.1.141). Catalysed by maltooligosyltrehalose trehalohydrolase: treZ (SLG_10400).

Pyrimidine deoxyribonucleotide biosynthesis, UDP => dTTP (module M00938, complete in this genome):
1) UDP <=> dUDP. Reaction R02018 (nrdA, nrdB), as in step 7 of module M00053.
2) dUDP <=> dUTP. Reaction R02331 (ndk), as in step 8 of module M00053.
3) dUTP <=> dUMP. dUTP + H2O <=> dUMP + Diphosphate (R02100, EC 3.6.1.23). Catalysed by dUTP diphosphatase: dut (SLG_35760).
4) dUMP <=> dTMP. dUMP + 5,10-Methylenetetrahydrofolate <=> Dihydrofolate + dTMP (R02101, EC 2.1.1.45). Catalysed by thymidylate synthase: thyA (SLG_23420).
5) dTMP <=> dTDP. ATP + dTMP <=> ADP + dTDP (R02094, EC 2.7.4.9). Catalysed by dTMP kinase: tmk (SLG_20240).
6) dTDP <=> dTTP. ATP + dTDP <=> ADP + dTTP (R02093, EC 2.7.4.6). Catalysed by nucleoside-diphosphate kinase: ndk.

Adenine ribonucleotide degradation, AMP => Urate (module M00958, complete in this genome):
1) AMP <=> IMP. Reaction R00181. No gene is listed for this step.
2) IMP <=> Inosine. IMP + H2O <=> Inosine + Orthophosphate (R01126, EC 3.1.3.5). Catalysed by 5'-nucleotidase: SLG_08280; 5'/3'-nucleotidase: surE (SLG_32800).
3) From the substrate of step 1: AMP <=> Adenosine. AMP + H2O <=> Adenosine + Orthophosphate (R00183, EC 3.1.3.5). Catalysed by 5'-nucleotidase: SLG_08280; 5'/3'-nucleotidase: surE.
4) Adenosine <=> Inosine. Adenosine + H2O <=> Inosine + Ammonia (R01560, EC 3.5.4.4). Catalysed by purine-nucleoside/S-methyl-5'-thioadenosine phosphorylase / adenosine deaminase: SLG_38890.
5) Inosine <=> Hypoxanthine. Inosine + Orthophosphate <=> Hypoxanthine + alpha-D-Ribose 1-phosphate (R01863, EC 2.4.2.1). Catalysed by purine-nucleoside/S-methyl-5'-thioadenosine phosphorylase / adenosine deaminase: SLG_38890.
6) Hypoxanthine <=> Xanthine. Hypoxanthine + NAD+ + H2O <=> Xanthine + NADH + H+ (R01768, EC 1.17.1.4). Catalysed by xanthine dehydrogenase YagR molybdenum-binding subunit: SLG_27060, SLG_30090; xanthine dehydrogenase YagS FAD-binding subunit: SLG_27070, SLG_30080; xanthine dehydrogenase YagT iron-sulfur-binding subunit: SLG_27080, SLG_30070.
7) Xanthine <=> Urate. Xanthine + NAD+ + H2O <=> Urate + NADH + H+ (R02103, EC 1.17.1.4). Catalysed by xanthine dehydrogenase YagR molybdenum-binding subunit: SLG_27060, SLG_30090; xanthine dehydrogenase YagS FAD-binding subunit: SLG_27070, SLG_30080; xanthine dehydrogenase YagT iron-sulfur-binding subunit: SLG_27080, SLG_30070.

Ornithine biosynthesis, glutamate => ornithine (module M00028, complete in this genome):
1) L-Glutamate <=> N-Acetyl-L-glutamate. Acetyl-CoA + L-Glutamate <=> CoA + N-Acetyl-L-glutamate (R00259, EC 2.3.1.1). Catalysed by glutamate N-acetyltransferase / amino-acid N-acetyltransferase: argJ (SLG_14680); N-acetylglutamate synthase: SLG_22830.
2) N-Acetyl-L-glutamate <=> N-Acetyl-L-glutamate 5-phosphate. ATP + N-Acetyl-L-glutamate <=> ADP + N-Acetyl-L-glutamate 5-phosphate (R02649, EC 2.7.2.8). Catalysed by acetylglutamate kinase: argB (SLG_03270).
3) N-Acetyl-L-glutamate 5-phosphate <=> N-Acetyl-L-glutamate 5-semialdehyde. N-Acetyl-L-glutamate 5-semialdehyde + Orthophosphate + NADP+ <=> N-Acetyl-L-glutamate 5-phosphate + NADPH + H+ (R03443, EC 1.2.1.38). Catalysed by N-acetyl-gamma-glutamyl-phosphate reductase: argC (SLG_32870).
4) N-Acetyl-L-glutamate 5-semialdehyde <=> N-Acetylornithine. N-Acetylornithine + 2-Oxoglutarate <=> N-Acetyl-L-glutamate 5-semialdehyde + L-Glutamate (R02283, EC 2.6.1.11). Catalysed by acetylornithine/N-succinyldiaminopimelate aminotransferase: argD.
5) N-Acetylornithine <=> L-Ornithine. N-Acetylornithine + L-Glutamate <=> L-Ornithine + N-Acetyl-L-glutamate (R02282, EC 2.3.1.35). Catalysed by glutamate N-acetyltransferase / amino-acid N-acetyltransferase: argJ.

Guanine ribonucleotide biosynthesis, IMP => GDP,GTP (module M00050, complete in this genome):
1) IMP <=> Xanthosine 5'-phosphate. IMP + NAD+ + H2O <=> Xanthosine 5'-phosphate + NADH + H+ (R01130, EC 1.1.1.205). Catalysed by IMP dehydrogenase: guaB (SLG_14850).
2) Xanthosine 5'-phosphate <=> GMP. ATP + Xanthosine 5'-phosphate + Ammonia <=> AMP + Diphosphate + GMP (R01230, EC 6.3.5.2). Catalysed by GMP synthase (glutamine-hydrolysing): guaA (SLG_35340). Alternatively: ATP + Xanthosine 5'-phosphate + L-Glutamine + H2O <=> AMP + Diphosphate + GMP + L-Glutamate (R01231, EC 6.3.5.2). Catalysed by GMP synthase (glutamine-hydrolysing): guaA.
3) GMP <=> GDP. ATP + GMP <=> ADP + GDP (R00332, EC 2.7.4.8). Catalysed by guanylate kinase: gmk (SLG_04600).
4) GDP <=> GTP. ATP + GDP <=> ADP + GTP (R00330, EC 2.7.4.6). Catalysed by nucleoside-diphosphate kinase: ndk.

Pyrimidine ribonucleotide biosynthesis, UMP => UDP/UTP,CDP/CTP (module M00052, complete in this genome):
1) UMP <=> UDP. ATP + UMP <=> ADP + UDP (R00158, EC 2.7.4.22). Catalysed by uridylate kinase: pyrH (SLG_15450).
2) UDP <=> UTP. ATP + UDP <=> ADP + UTP (R00156, EC 2.7.4.6). Catalysed by nucleoside-diphosphate kinase: ndk.
3) UTP <=> CTP. ATP + UTP + Ammonia <=> ADP + Orthophosphate + CTP (R00571, EC 6.3.4.2). Catalysed by CTP synthase: pyrG (SLG_22840). Alternatively: ATP + UTP + L-Glutamine + H2O <=> ADP + Orthophosphate + CTP + L-Glutamate (R00573, EC 6.3.4.2). Catalysed by CTP synthase: pyrG.
4) CTP <=> CDP. ATP + CDP <=> ADP + CTP (R00570, EC 2.7.4.6). Catalysed by nucleoside-diphosphate kinase: ndk.

Ectoine biosynthesis, aspartate => ectoine (module M00033, complete in this genome):
1) L-Aspartate <=> 4-Phospho-L-aspartate. Reaction R00480 (SLG_08080, lysC), as in step 1 of module M00016.
2) 4-Phospho-L-aspartate <=> L-Aspartate 4-semialdehyde. Reaction R02291 (SLG_05170, asd), as in step 2 of module M00016.
3) L-Aspartate 4-semialdehyde <=> L-2,4-Diaminobutanoate. L-Glutamate + L-Aspartate 4-semialdehyde <=> 2-Oxoglutarate + L-2,4-Diaminobutanoate (R06977, EC 2.6.1.76). Catalysed by diaminobutyrate-2-oxoglutarate transaminase: ectB (SLG_08050).
4) L-2,4-Diaminobutanoate <=> N(gamma)-Acetyldiaminobutyrate. L-2,4-Diaminobutanoate + Acetyl-CoA <=> N(gamma)-Acetyldiaminobutyrate + CoA (R06978, EC 2.3.1.178). Catalysed by L-2,4-diaminobutyric acid acetyltransferase: ectA (SLG_08040).
5) N(gamma)-Acetyldiaminobutyrate <=> Ectoine. N(gamma)-Acetyldiaminobutyrate <=> H2O + Ectoine (R06979, EC 4.2.1.108). Catalysed by L-ectoine synthase: ectC (SLG_08060).

NAD biosynthesis, aspartate => quinolinate => NAD (module M00115, complete in this genome):
1) L-Aspartate <=> Iminoaspartate. L-Aspartate + Oxygen <=> Iminoaspartate + Hydrogen peroxide (R00481, EC 1.4.3.16). Catalysed by L-aspartate oxidase: nadB (SLG_34420).
2) Iminoaspartate <=> Quinolinate. Quinolinate + 2 H2O + Orthophosphate <=> Iminoaspartate + Glycerone phosphate (R04292, EC 2.5.1.72). Catalysed by quinolinate synthase: nadA (SLG_16480).
3) Quinolinate <=> Nicotinate D-ribonucleotide. Nicotinate D-ribonucleotide + Diphosphate + CO2 <=> Quinolinate + 5-Phospho-alpha-D-ribose 1-diphosphate (R03348, EC 2.4.2.19). Catalysed by nicotinate-nucleotide pyrophosphorylase (carboxylating): nadC (SLG_16510).
4) Nicotinate D-ribonucleotide <=> Deamino-NAD+. ATP + Nicotinate D-ribonucleotide <=> Diphosphate + Deamino-NAD+ (R03005, EC 2.7.7.18). Catalysed by nicotinate-nucleotide adenylyltransferase: nadD (SLG_31610).
5) Deamino-NAD+ <=> NAD+. ATP + Deamino-NAD+ + Ammonia <=> AMP + Diphosphate + NAD+ (R00189, EC 6.3.1.5). Catalysed by NAD+ synthase: nadE (SLG_36960).

Pentose phosphate pathway, non-oxidative phase, fructose-6P => ribose-5P (module M00007, complete in this genome):
1) D-Fructose 6-phosphate + D-Glyceraldehyde 3-phosphate <=> D-Erythrose 4-phosphate + D-Xylulose 5-phosphate (R01067, EC 2.2.1.1). Catalysed by transketolase: SLG_23360.
2) D-Erythrose 4-phosphate + D-Fructose 6-phosphate <=> Sedoheptulose 7-phosphate + D-Glyceraldehyde 3-phosphate. Sedoheptulose 7-phosphate + D-Glyceraldehyde 3-phosphate <=> D-Erythrose 4-phosphate + D-Fructose 6-phosphate (R08575, EC 2.2.1.2). Catalysed by transaldolase: tal (SLG_37260).
3) Sedoheptulose 7-phosphate + D-Glyceraldehyde 3-phosphate <=> D-Ribose 5-phosphate + D-Xylulose 5-phosphate (R01641, EC 2.2.1.1). Catalysed by transketolase: SLG_23360.
4) D-Xylulose 5-phosphate <=> D-Ribulose 5-phosphate. D-Ribulose 5-phosphate <=> D-Xylulose 5-phosphate (R01529, EC 5.1.3.1). Catalysed by ribulose-phosphate 3-epimerase: rpe (SLG_01700).
5) D-Ribulose 5-phosphate <=> D-Ribose 5-phosphate. D-Ribose 5-phosphate <=> D-Ribulose 5-phosphate (R01056, EC 5.3.1.6). Catalysed by ribose 5-phosphate isomerase B: rpiB (SLG_29730).

Coenzyme A biosynthesis, pantothenate => CoA (module M00120, complete in this genome):
1) Pantothenate <=> D-4'-Phosphopantothenate. ATP + Pantothenate <=> ADP + D-4'-Phosphopantothenate (R03018, EC 2.7.1.33). Catalysed by type III pantothenate kinase: coaX (SLG_23030).
2) D-4'-Phosphopantothenate <=> (R)-4'-Phosphopantothenoyl-L-cysteine. CTP + D-4'-Phosphopantothenate + L-Cysteine <=> CMP + Diphosphate + (R)-4'-Phosphopantothenoyl-L-cysteine (R04231, EC 6.3.2.5). Catalysed by phosphopantothenoylcysteine decarboxylase / phosphopantothenate---cysteine ligase: coaBC (SLG_35750).
3) (R)-4'-Phosphopantothenoyl-L-cysteine <=> Pantetheine 4'-phosphate. (R)-4'-Phosphopantothenoyl-L-cysteine <=> Pantetheine 4'-phosphate + CO2 (R03269, EC 4.1.1.36). Catalysed by phosphopantothenoylcysteine decarboxylase / phosphopantothenate---cysteine ligase: coaBC.
4) Pantetheine 4'-phosphate <=> Dephospho-CoA. ATP + Pantetheine 4'-phosphate <=> Diphosphate + Dephospho-CoA (R03035, EC 2.7.7.3). Catalysed by pantetheine-phosphate adenylyltransferase: coaD (SLG_30770).
5) Dephospho-CoA <=> CoA. ATP + Dephospho-CoA <=> ADP + CoA (R00130, EC 2.7.1.24). Catalysed by dephospho-CoA kinase: coaE (SLG_00040).

Biotin biosynthesis, pimeloyl-ACP/CoA => biotin (module M00123, complete in this genome):
1) Pimeloyl-[acyl-carrier protein] <=> 8-Amino-7-oxononanoate. Pimeloyl-[acyl-carrier protein] + L-Alanine <=> 8-Amino-7-oxononanoate + Acyl-carrier protein + CO2 (R10124, EC 2.3.1.47). Catalysed by 8-amino-7-oxononanoate synthase: SLG_01080, bioF (SLG_35160).
2) New starting compound: Pimeloyl-CoA <=> 8-Amino-7-oxononanoate. Pimeloyl-CoA + L-Alanine <=> 8-Amino-7-oxononanoate + CoA + CO2 (R03210, EC 2.3.1.47). Catalysed by 8-amino-7-oxononanoate synthase: SLG_01080, bioF.
3) 8-Amino-7-oxononanoate <=> 7,8-Diaminononanoate. S-Adenosyl-L-methionine + 8-Amino-7-oxononanoate <=> S-Adenosyl-4-methylthio-2-oxobutanoate + 7,8-Diaminononanoate (R03231, EC 2.6.1.62). Catalysed by adenosylmethionine---8-amino-7-oxononanoate aminotransferase: bioA (SLG_35140).
4) 7,8-Diaminononanoate <=> Dethiobiotin. ATP + 7,8-Diaminononanoate + CO2 <=> ADP + Orthophosphate + Dethiobiotin (R03182, EC 6.3.3.3). Catalysed by dethiobiotin synthetase: bioC (SLG_30690), bioD (SLG_35150).
5) Dethiobiotin <=> Biotin. Dethiobiotin + Sulfur donor + 2 S-Adenosyl-L-methionine + 2 e- + 2 H+ <=> Biotin + 2 L-Methionine + 2 5'-Deoxyadenosine (R01078, EC 2.8.1.6). Catalysed by biotin synthase: bioB (SLG_24680).

Molybdenum cofactor biosynthesis, GTP => molybdenum cofactor (module M00880, complete in this genome):
1) GTP <=> (8S)-3',8-Cyclo-7,8-dihydroguanosine 5'-triphosphate. GTP + S-Adenosyl-L-methionine + Reduced acceptor <=> (8S)-3',8-Cyclo-7,8-dihydroguanosine 5'-triphosphate + 5'-Deoxyadenosine + L-Methionine + Acceptor (R09394, EC 4.1.99.22). Catalysed by GTP 3',8-cyclase: moaA (SLG_20370).
2) (8S)-3',8-Cyclo-7,8-dihydroguanosine 5'-triphosphate <=> Precursor Z. (8S)-3',8-Cyclo-7,8-dihydroguanosine 5'-triphosphate + H2O <=> Precursor Z + Diphosphate (R11372, EC 4.6.1.17). Catalysed by cyclic pyranopterin monophosphate synthase: moaC (SLG_25920).
3) Precursor Z <=> Molybdopterin. Precursor Z + 2 Thiocarboxy-[sulfur-carrier protein] <=> Molybdopterin + 2 Sulfur-carrier protein (R09395, EC 2.8.1.12). Catalysed by molybdopterin synthase catalytic subunit: moaE (SLG_08810).
4) Molybdopterin <=> Adenylated molybdopterin. ATP + Molybdopterin <=> Diphosphate + Adenylated molybdopterin (R09726, EC 2.7.7.75). Catalysed by molybdopterin adenylyltransferase: moaB (SLG_24570).
5) Adenylated molybdopterin <=> Molybdoenzyme molybdenum cofactor. Adenylated molybdopterin + Molybdate <=> Molybdoenzyme molybdenum cofactor + AMP + H2O (R09735, EC 2.10.1.1). Catalysed by molybdopterin molybdotransferase: SLG_25930.

Adenine ribonucleotide biosynthesis, IMP => ADP,ATP (module M00049, complete in this genome):
1) IMP <=> N6-(1,2-Dicarboxyethyl)-AMP. GTP + IMP + L-Aspartate <=> GDP + Orthophosphate + N6-(1,2-Dicarboxyethyl)-AMP (R01135, EC 6.3.4.4). Catalysed by adenylosuccinate synthase: purA (SLG_35230).
2) N6-(1,2-Dicarboxyethyl)-AMP <=> AMP. N6-(1,2-Dicarboxyethyl)-AMP <=> Fumarate + AMP (R01083, EC 4.3.2.2). Catalysed by adenylosuccinate lyase: purB.
3) AMP <=> ADP. ATP + AMP <=> 2 ADP (R00127, EC 2.7.4.3). Catalysed by adenylate kinase: adk (SLG_35430).
4) ADP <=> ATP. ATP + NDP <=> ADP + Nucleoside triphosphate (R00331, EC 2.7.4.6). Catalysed by nucleoside-diphosphate kinase: ndk.

C1-unit interconversion, prokaryotes (module M00140, complete in this genome):
1) Tetrahydrofolate <=> 5,10-Methylenetetrahydrofolate. 5,10-Methylenetetrahydrofolate + Glycine + H2O <=> Tetrahydrofolate + L-Serine (R00945, EC 2.1.2.1). Catalysed by glycine hydroxymethyltransferase: glyA (SLG_29740).
2) 5,10-Methylenetetrahydrofolate <=> 5,10-Methenyltetrahydrofolate. 5,10-Methylenetetrahydrofolate + NADP+ <=> 5,10-Methenyltetrahydrofolate + NADPH (R01220, EC 1.5.1.5). Catalysed by methylenetetrahydrofolate dehydrogenase (NADP+) / methenyltetrahydrofolate cyclohydrolase: folD (SLG_03300), folD (SLG_20320).
3) 5,10-Methenyltetrahydrofolate <=> 10-Formyltetrahydrofolate. 5,10-Methenyltetrahydrofolate + H2O <=> 10-Formyltetrahydrofolate + H+ (R01655, EC 3.5.4.9). Catalysed by methylenetetrahydrofolate dehydrogenase (NADP+) / methenyltetrahydrofolate cyclohydrolase: folD.
4) 10-Formyltetrahydrofolate <=> Tetrahydrofolate. Tetrahydrofolate + Formate + ATP <=> ADP + Orthophosphate + 10-Formyltetrahydrofolate (R00943, EC 6.3.4.3). Catalysed by formate--tetrahydrofolate ligase: ligH (SLG_12760).

Leucine biosynthesis, 2-oxoisovalerate => 2-oxoisocaproate (module M00432, complete in this genome):
1) 3-Methyl-2-oxobutanoic acid + Acetyl-CoA <=> alpha-Isopropylmalate. alpha-Isopropylmalate + CoA <=> Acetyl-CoA + 3-Methyl-2-oxobutanoic acid + H2O (R01213, EC 2.3.3.13). Catalysed by 2-isopropylmalate synthase: leuA (SLG_25570).
2) alpha-Isopropylmalate => (2R,3S)-3-Isopropylmalate. alpha-Isopropylmalate <=> 2-Isopropylmaleate + H2O (R03968, EC 4.2.1.33). Catalysed by 3-isopropylmalate/(R)-2-methylmalate dehydratase large subunit: leuC (SLG_16380); 3-isopropylmalate/(R)-2-methylmalate dehydratase small subunit: leuD (SLG_16400). Then: (2R,3S)-3-Isopropylmalate <=> 2-Isopropylmaleate + H2O (R04001, EC 4.2.1.33). Catalysed by 3-isopropylmalate/(R)-2-methylmalate dehydratase large subunit: leuC; 3-isopropylmalate/(R)-2-methylmalate dehydratase small subunit: leuD.
3) (2R,3S)-3-Isopropylmalate <=> 4-Methyl-2-oxopentanoate. (2R,3S)-3-Isopropylmalate + NAD+ <=> (2S)-2-Isopropyl-3-oxosuccinate + NADH + H+ (R04426, EC 1.1.1.85). Catalysed by 3-isopropylmalate dehydrogenase: leuB (SLG_25790). Then: 4-Methyl-2-oxopentanoate + CO2 <=> (2S)-2-Isopropyl-3-oxosuccinate (R01652). Non-enzymatic.

Fatty acid biosynthesis, initiation (module M00082, complete in this genome):
1) Acetyl-CoA <=> Malonyl-CoA. ATP + Acetyl-CoA + HCO3- <=> ADP + Orthophosphate + Malonyl-CoA (R00742, EC 6.4.1.2). Catalysed by acetyl-CoA carboxylase, biotin carboxylase subunit: SLG_06510, accC (SLG_16270); acetyl-CoA carboxylase carboxyl transferase subunit alpha: accA (SLG_17810); acetyl-CoA carboxylase carboxyl transferase subunit beta: accD (SLG_13680); acetyl-CoA carboxylase biotin carboxyl carrier protein: SLG_06520, accB (SLG_16280).
2) Malonyl-CoA <=> Malonyl-[acyl-carrier protein]. Malonyl-CoA + Acyl-carrier protein <=> CoA + Malonyl-[acyl-carrier protein] (R01626, EC 2.3.1.39). Catalysed by [acyl-carrier-protein] S-malonyltransferase: fabD (SLG_21290).
3) From the substrate of step 1: Acetyl-CoA <=> Acetyl-[acyl-carrier protein]. Reaction R01624. No gene is listed for this step.
4) Acetyl-[acyl-carrier protein] + Malonyl-[acyl-carrier protein] <=> Acetoacetyl-[acp]. Reaction R04355 (fabF), as in step 1 of module M00083.
* Alternative to steps 3-4: Acetyl-CoA + Malonyl-[acyl-carrier protein] <=> Acetoacetyl-[acp]. Acetyl-CoA + Malonyl-[acyl-carrier protein] <=> Acetoacetyl-[acp] + CoA + CO2 (R10707, EC 2.3.1.180). Catalysed by 3-oxoacyl-[acyl-carrier-protein] synthase III: fabH (SLG_06840).

dTDP-L-Rha biosynthesis, Glc-1P => dTDP-L-Rha (module M00793, complete in this genome):
1) D-Glucose 1-phosphate <=> dTDP-glucose. dTTP + D-Glucose 1-phosphate <=> Diphosphate + dTDP-glucose (R02328, EC 2.7.7.24). Catalysed by glucose-1-phosphate thymidylyltransferase: rmlA (SLG_34190).
2) dTDP-glucose <=> dTDP-4-oxo-6-deoxy-D-glucose. dTDP-glucose <=> dTDP-4-oxo-6-deoxy-D-glucose + H2O (R06513, EC 4.2.1.46). Catalysed by dTDP-glucose 4,6-dehydratase: rmlB (SLG_34160).
3) dTDP-4-oxo-6-deoxy-D-glucose <=> dTDP-4-dehydro-beta-L-rhamnose (R06514, EC 5.1.3.13). Catalysed by dTDP-4-dehydrorhamnose 3,5-epimerase: rmlC (SLG_34180).
4) dTDP-4-dehydro-beta-L-rhamnose <=> dTDP-L-rhamnose. dTDP-L-rhamnose + NADP+ <=> dTDP-4-dehydro-beta-L-rhamnose + NADPH + H+ (R02777, EC 1.1.1.133). Catalysed by dTDP-4-dehydrorhamnose reductase: rmlD (SLG_34170).

Lipoic acid biosynthesis, plants and bacteria, octanoyl-ACP => dihydrolipoyl-E2/H (module M00881, complete in this genome):
1) Octanoyl-[acp] <=> [Lipoyl-carrier protein E2]-N6-octanoyl-L-lysine. Octanoyl-[acp] + Lipoyl-carrier protein E2 <=> [Lipoyl-carrier protein E2]-N6-octanoyl-L-lysine + Acyl-carrier protein (R12427, EC 2.3.1.181). Catalysed by lipoyl(octanoyl) transferase: lipB (SLG_34320).
2) [Lipoyl-carrier protein E2]-N6-octanoyl-L-lysine <=> Enzyme N6-(dihydrolipoyl)lysine. [Lipoyl-carrier protein E2]-N6-octanoyl-L-lysine + [Fe-S] cluster scaffold protein carrying a [4Fe-4S]2+ cluster + 2 S-Adenosyl-L-methionine + 2 Reduced [2Fe-2S] ferredoxin + 8 H+ <=> Enzyme N6-(dihydrolipoyl)lysine + [Fe-S] cluster scaffold protein + 2 Hydrogen sulfide + 4 Fe2+ + 2 L-Methionine + 2 5'-Deoxyadenosine + 2 Oxidized [2Fe-2S] ferredoxin (R12423, EC 2.8.1.8). Catalysed by lipoyl synthase: lipA (SLG_18030).
3) From the substrate of step 1: Octanoyl-[acp] <=> [Glycine cleavage system H]-N6-octanoyl-L-lysine. Octanoyl-[acp] + Glycine cleavage system H <=> [Glycine cleavage system H]-N6-octanoyl-L-lysine + Acyl-carrier protein (R12428, EC 2.3.1.181). Catalysed by lipoyl(octanoyl) transferase: lipB.
